Vitamin B6 metabolism in Lactiplantibacillus plantarum WCFS1
Subsystem of LPL_RA6 (Devlin-Moyer/macaw), a genome-scale metabolic model of Lactiplantibacillus plantarum WCFS1. It holds 7 reactions and 5 genes.

1. Pyridoxine:NADP+ 4-oxidoreductase (R01708), EC 1.1.1.65
   NADP+ + Pyridoxine <=> NADPH + H+ + Pyridoxal  (system)
   Genes: lp_0137

2. ATP:pyridoxal 5'-phosphotransferase (R00174), EC 2.7.1.35
   ATP + Pyridoxal <=> ADP + Pyridoxal phosphate  (system)
   Genes: lp_0863

3. D-erythrose 4-phosphate:NAD+ oxidoreductase (R01825), EC 1.2.1.72
   H2O + NAD+ + D-Erythrose 4-phosphate <=> NADH + H+ + 4-Phospho-D-erythronate  (system)
   Genes: lp_0789

4. ATP:pyridoxine 5'-phosphotransferase (R01909), EC 2.7.1.35
   ATP + Pyridoxine <=> ADP + Pyridoxine phosphate  (system)
   Genes: lp_0863

5. ATP:pyridoxal 5'-phosphotransferase (R02493), EC 2.7.1.35
   ATP + Pyridoxamine <=> ADP + Pyridoxamine phosphate  (system)
   Genes: lp_0863

6. O-Phospho-4-hydroxy-L-threonine:2-oxoglutarate aminotransferase (R05085), EC 2.6.1.52
   2-Oxoglutarate + O-Phospho-4-hydroxy-L-threonine <=> L-Glutamate + 2-Oxo-3-hydroxy-4-phosphobutanoate  (system)
   Genes: lp_0204

7. O-Phospho-4-hydroxy-L-threonine phospho-lyase (adding water) (R05086), EC 4.2.3.1
   H2O + O-Phospho-4-hydroxy-L-threonine => Orthophosphate + 4-Hydroxy-L-threonine  (system)
   Genes: lp_2758

Genes: lp_0863, lp_0137, lp_0789, lp_0204, lp_2758